modelPP_HSA (edkerk/pcSecYeastSpecies): Reactions with no subsystem (part 29 of 129)
Organism: Komagataella phaffii GS115
18092 reactions and 849 genes.

reaction | equation | compartment | EC | gene rule | PMID
PAS_chr1-4_0426_GLNG_Golgi_N_linked_glycosylation_II_sec_Mnn2pC_complex: PAS chr1-4 0426 M8 GLNG Golgi N linked glycosylation II sec Mnn2pC complex | 0.2 GDP-D-mannose + PAS_chr1-4_0426_M8_GNG_G3 => 0.2 GDP + PAS_chr1-4_0426_M8_GNG_G4 | Golgi | - | - | -
PAS_chr1-4_0441_degradation_misfolding_c | PAS_chr1-4_0441_misfolding => PAS_chr1-4_0441_subunit | cytoplasm | - | - | -
r_PAS_chr1-4_0441_subunit_degradation | 900 H2O + 900 ATP + PAS_chr1-4_0441_subunit => 900 H+ + 900 Phosphate + 24 L-Glutamine + 42 L-Glutamate + 900 ADP + 15 L-Methionine + 48 L-Serine + 41 L-Alanine + 47 L-Aspartate + 47 Glycine + 38 L-Asparagine + 26 L-Arginine + 11 L-Tryptophan + 36 L-Phenylalanine + 41 L-Lysine + 31 L-Tyrosine + 41 L-Threonine + 12 L-Cysteine + 47 L-Leucine + 27 L-Histidine + 42 L-Valine + 38 L-Proline + 40 L-Isoleucine | cytoplasm | - | - | -
PAS_chr1-4_0441_GLNG_Golgi_N_linked_glycosylation_I_sec_Och1p_complex: PAS chr1-4 0441 M8 GLNG Golgi N linked glycosylation I sec Och1p complex | 2 GDP-D-mannose + PAS_chr1-4_0441_M8 => 2 GDP + PAS_chr1-4_0441_M8_GNG_G1 | Golgi | - | - | -
PAS_chr1-4_0441_GLNG_Golgi_N_linked_glycosylation_II_sec_MPOLI_complex: PAS chr1-4 0441 M8 GLNG Golgi N linked glycosylation II sec MPOLI complex | 3.6 GDP-D-mannose + PAS_chr1-4_0441_M8_GNG_G1 => 3.6 GDP + PAS_chr1-4_0441_M8_GNG_G2 | Golgi | - | - | -
PAS_chr1-4_0441_GLNG_Golgi_N_linked_glycosylation_III_sec_MPoLII_complex: PAS chr1-4 0441 M8 GLNG Golgi N linked glycosylation III sec MPoLII complex | 12 GDP-D-mannose + PAS_chr1-4_0441_M8_GNG_G2 => 12 GDP + PAS_chr1-4_0441_M8_GNG_G3 | Golgi | - | - | -
PAS_chr1-4_0441_GLNG_Golgi_N_linked_glycosylation_II_sec_Mnn2pA_complex: PAS chr1-4 0441 M8 GLNG Golgi N linked glycosylation II sec Mnn2pA complex | 0.4 GDP-D-mannose + PAS_chr1-4_0441_M8_GNG_G3 => 0.4 GDP + PAS_chr1-4_0441_M8_GNG_G4 | Golgi | - | - | -
PAS_chr1-4_0441_Mature: PAS_chr1-4_0441_M8_GNG_G4 Mature | PAS_chr1-4_0441_M8_GNG_G4 => PAS_chr1-4_0441_M8_GNG_G4_mature | Golgi | - | - | -
PAS_chr1-4_0441_GLNG_Golgi_N_linked_glycosylation_II_sec_Mnn2pB_complex: PAS chr1-4 0441 M8 GLNG Golgi N linked glycosylation II sec Mnn2pB complex | 0.4 GDP-D-mannose + PAS_chr1-4_0441_M8_GNG_G3 => 0.4 GDP + PAS_chr1-4_0441_M8_GNG_G4 | Golgi | - | - | -
PAS_chr1-4_0441_GLNG_Golgi_N_linked_glycosylation_II_sec_Mnn2pC_complex: PAS chr1-4 0441 M8 GLNG Golgi N linked glycosylation II sec Mnn2pC complex | 0.4 GDP-D-mannose + PAS_chr1-4_0441_M8_GNG_G3 => 0.4 GDP + PAS_chr1-4_0441_M8_GNG_G4 | Golgi | - | - | -
PAS_chr1-4_0445_folding_m: PAS_chr1-4_0445 folding into m | PAS_chr1-4_0445_peptide => PAS_chr1-4_0445_folding | mitochondrion | - | - | -
PAS_chr1-4_0445_misfold_m: PAS_chr1-4_0445 Misfolding | PAS_chr1-4_0445_folding => PAS_chr1-4_0445_misfolding | mitochondrion | - | - | -
PAS_chr1-4_0445_degradation_misfolding_m: PAS_chr1-4_0445 Misfolding | PAS_chr1-4_0445_misfolding => PAS_chr1-4_0445_subunit | mitochondrion | - | - | -
PAS_chr1-4_0448_misfold_ERAD_sec_Kar2p_complex: PAS chr1-4 0448 ERAD misfold sec Kar2p complex | 5 ATP + 5 H2O + PAS_chr1-4_0448 => 5 ADP + 5 Phosphate + 5 H+ + PAS_chr1-4_0448_misf | endoplasmic reticulum | - | - | -
PAS_chr1-4_0448_ERAD2B | PAS_chr1-4_0448_misf => PAS_chr1-4_0448_misf_G1 | endoplasmic reticulum | - | - | -
PAS_chr1-4_0448_ERAD3B: PAS_chr1-4_0448_ER no real function3 | PAS_chr1-4_0448_misf_G1 => PAS_chr1-4_0448_misf_G2 | endoplasmic reticulum | - | - | -
PAS_chr1-4_0448_ERAD4B: PAS_chr1-4_0448_ER no real function4 | PAS_chr1-4_0448_misf_G2 => PAS_chr1-4_0448_misf_G3 | endoplasmic reticulum | - | - | -
PAS_chr1-4_0448_ERAD5B: PAS chr1-4 0448 GPImisfoldII | PAS_chr1-4_0448_misf_G3 => PAS_chr1-4_0448_misf_G4 | endoplasmic reticulum | - | - | -
PAS_chr1-4_0448_ERADL_sec_Ubc6p_Ubc7p_Yos9p_Hrd1p_Hrd3p_Der1p_Usa1p_complex: PAS_chr1-4_0448_Survaliancecplx formation of misfoled protein_Yos9p_Hrd3p_Hrd1p_Usa1p_Der1p | PAS_chr1-4_0448_misf_G4 => PAS_chr1-4_0448_misf_G5 | endoplasmic reticulum | - | - | -
PAS_chr1-4_0448_cycle_accumulation | PAS_chr1-4_0448_misf => PAS_chr1-4_0448_misf2 | endoplasmic reticulum | - | - | -
PAS_chr1-4_0448_cycle_accumulation_sec_acc_Kar2p_complex: PAS chr1-4 0448 cycle accumulation sec acc kar2p complex | 50 ATP + 50 H2O + PAS_chr1-4_0448_misf2 => 50 ADP + 50 Phosphate + 50 H+ + PAS_chr1-4_0448_misfolding_acc | endoplasmic reticulum | - | - | -
PAS_chr1-4_0448_ERAD7C_sec_Dsk2p_Rad23p_Uba1p_complex: PAS chr1-4 0448 ERAD sec Dsk2p Rad23p Uba1p complex | PAS_chr1-4_0448_misf_G6 => PAS_chr1-4_0448_misfolding | cytoplasm | - | - | -
PAS_chr1-4_0448_degradation_misfolding_c | PAS_chr1-4_0448_misfolding => PAS_chr1-4_0448_subunit | cytoplasm | - | - | -
r_PAS_chr1-4_0448_subunit_degradation | 223 H2O + 223 ATP + PAS_chr1-4_0448_subunit => 223 H+ + 223 Phosphate + 9 L-Glutamine + 11 L-Glutamate + 223 ADP + L-Methionine + 10 L-Serine + 6 L-Alanine + 12 L-Aspartate + 11 Glycine + 12 L-Asparagine + 6 L-Arginine + 8 L-Phenylalanine + 18 L-Lysine + 5 L-Tyrosine + 10 L-Threonine + L-Cysteine + 23 L-Leucine + 2 L-Histidine + 13 L-Valine + 3 L-Proline + 12 L-Isoleucine | cytoplasm | - | - | -
PAS_chr1-4_0448_COPII_normal_ERGL1A_sec_Sec12p_Sar1p_Sec23p_Sec24p_Erv29p_Bet1p_Bos1p_complex: PAS_chr1-4_0448_s_COPII_normal_ERGL1A_sec_Sec12p_Sar1p_Sec23p_Sec24p_Erv29p_Bet1p_Bos1p_complex Pre budding complex forming for soluble proteins | H2O + GTP + PAS_chr1-4_0448 => Phosphate + H+ + GDP + PAS_chr1-4_0448_COP_coated | endoplasmic reticulum | - | - | -
PAS_chr1-4_0448_COPII_normal_ERGL1A_sec_Sec12p_Sar1p_Shl23p_Lst1p_Erv29p_Bet1p_Bos1p_complex: PAS_chr1-4_0448_s_COPII_normal_ERGL1A_sec_Sec12p_Sar1p_Shl23p_Lst1p_Erv29p_Bet1p_Bos1p_complex Pre budding complex forming for soluble proteins | H2O + GTP + PAS_chr1-4_0448 => Phosphate + H+ + GDP + PAS_chr1-4_0448_COP_coated | endoplasmic reticulum | - | - | -
PAS_chr1-4_0448_Mature: PAS_chr1-4_0448 Mature | PAS_chr1-4_0448 => PAS_chr1-4_0448_mature | Golgi | - | - | -
PAS_chr1-4_0448_GLER3_Final_demand: PAS_chr1-4_0448_mature_GLER3_final demand | PAS_chr1-4_0448_mature => PAS_chr1-4_0448_folding | endoplasmic reticulum | - | - | -
PAS_chr1-4_0458_folding_m: PAS_chr1-4_0458 folding into m | PAS_chr1-4_0458_peptide => PAS_chr1-4_0458_folding | mitochondrion | - | - | -
PAS_chr1-4_0458_misfold_m: PAS_chr1-4_0458 Misfolding | PAS_chr1-4_0458_folding => PAS_chr1-4_0458_misfolding | mitochondrion | - | - | -
PAS_chr1-4_0458_degradation_misfolding_m: PAS_chr1-4_0458 Misfolding | PAS_chr1-4_0458_misfolding => PAS_chr1-4_0458_subunit | mitochondrion | - | - | -
PAS_chr1-4_0459_folding_p: PAS_chr1-4_0459 folding into p | PAS_chr1-4_0459_peptide => PAS_chr1-4_0459_folding | peroxisome | - | - | -
PAS_chr1-4_0459_misfold_p: PAS_chr1-4_0459 Misfolding | PAS_chr1-4_0459_folding => PAS_chr1-4_0459_misfolding | peroxisome | - | - | -
PAS_chr1-4_0459_degradation_misfolding_p: PAS_chr1-4_0459 Misfolding | PAS_chr1-4_0459_misfolding => PAS_chr1-4_0459_subunit | peroxisome | - | - | -
PAS_chr1-4_0465_folding_m: PAS_chr1-4_0465 folding into m | PAS_chr1-4_0465_peptide => PAS_chr1-4_0465_folding | mitochondrion | - | - | -
PAS_chr1-4_0465_misfold_m: PAS_chr1-4_0465 Misfolding | PAS_chr1-4_0465_folding => PAS_chr1-4_0465_misfolding | mitochondrion | - | - | -
PAS_chr1-4_0465_degradation_misfolding_m: PAS_chr1-4_0465 Misfolding | PAS_chr1-4_0465_misfolding => PAS_chr1-4_0465_subunit | mitochondrion | - | - | -
PAS_chr1-4_0468_folding_m: PAS_chr1-4_0468 folding into m | PAS_chr1-4_0468_peptide => PAS_chr1-4_0468_folding | mitochondrion | - | - | -
PAS_chr1-4_0468_misfold_m: PAS_chr1-4_0468 Misfolding | PAS_chr1-4_0468_folding => PAS_chr1-4_0468_misfolding | mitochondrion | - | - | -
PAS_chr1-4_0468_degradation_misfolding_m: PAS_chr1-4_0468 Misfolding | PAS_chr1-4_0468_misfolding => PAS_chr1-4_0468_subunit | mitochondrion | - | - | -
PAS_chr1-4_0470_misfold_ERAD_sec_Kar2p_complex: PAS chr1-4 0470 ERAD misfold sec Kar2p complex | 16 ATP + 16 H2O + PAS_chr1-4_0470 => 16 ADP + 16 Phosphate + 16 H+ + PAS_chr1-4_0470_misf | endoplasmic reticulum | - | - | -
PAS_chr1-4_0470_ERAD2B | PAS_chr1-4_0470_misf => PAS_chr1-4_0470_misf_G1 | endoplasmic reticulum | - | - | -
PAS_chr1-4_0470_ERAD3B: PAS_chr1-4_0470_ER no real function3 | PAS_chr1-4_0470_misf_G1 => PAS_chr1-4_0470_misf_G2 | endoplasmic reticulum | - | - | -
PAS_chr1-4_0470_ERAD4B: PAS_chr1-4_0470_ER no real function4 | PAS_chr1-4_0470_misf_G2 => PAS_chr1-4_0470_misf_G3 | endoplasmic reticulum | - | - | -
PAS_chr1-4_0470_ERAD5B: PAS chr1-4 0470 GPImisfoldII | PAS_chr1-4_0470_misf_G3 => PAS_chr1-4_0470_misf_G4 | endoplasmic reticulum | - | - | -
PAS_chr1-4_0470_ERADM_sec_Ubc6p_Ubc7p_Hrd1p_Hrd3p_Der1p_complex: PAS chr1-4 0470 sec Ubc6p Ubc7p Hrd1p Hrd3p Der1p complex | PAS_chr1-4_0470_misf_G4 => PAS_chr1-4_0470_misf_G5 | endoplasmic reticulum | - | - | -
PAS_chr1-4_0470_ERADM2_sec_Ubc6p_Ubc7p_Doa10p_complex | PAS_chr1-4_0470_misf_G4 => PAS_chr1-4_0470_misf_G5 | endoplasmic reticulum | - | - | -
PAS_chr1-4_0470_cycle_accumulation | PAS_chr1-4_0470_misf => PAS_chr1-4_0470_misf2 | endoplasmic reticulum | - | - | -
PAS_chr1-4_0470_cycle_accumulation_sec_acc_Kar2p_complex: PAS chr1-4 0470 cycle accumulation sec acc kar2p complex | 160 ATP + 160 H2O + PAS_chr1-4_0470_misf2 => 160 ADP + 160 Phosphate + 160 H+ + PAS_chr1-4_0470_misfolding_acc | endoplasmic reticulum | - | - | -
PAS_chr1-4_0470_ERAD7C_sec_Dsk2p_Rad23p_Uba1p_complex: PAS chr1-4 0470 ERAD sec Dsk2p Rad23p Uba1p complex | PAS_chr1-4_0470_misf_G6 => PAS_chr1-4_0470_misfolding | cytoplasm | - | - | -
PAS_chr1-4_0470_degradation_misfolding_c | PAS_chr1-4_0470_misfolding => PAS_chr1-4_0470_subunit | cytoplasm | - | - | -
r_PAS_chr1-4_0470_subunit_degradation | 781 H2O + 781 ATP + PAS_chr1-4_0470_subunit => 781 H+ + 781 Phosphate + 20 L-Glutamine + 22 L-Glutamate + 781 ADP + 12 L-Methionine + 56 L-Serine + 22 L-Alanine + 24 L-Aspartate + 21 Glycine + 30 L-Asparagine + 18 L-Arginine + 12 L-Tryptophan + 36 L-Phenylalanine + 40 L-Lysine + 32 L-Tyrosine + 34 L-Threonine + 5 L-Cysteine + 95 L-Leucine + 12 L-Histidine + 38 L-Valine + 18 L-Proline + 55 L-Isoleucine | cytoplasm | - | - | -
PAS_chr1-4_0470_COPII_TransM_ERGL1B_sec_Sec12p_Sar1p_Sec23p_Sec24p_Bet1p_Bos1p_complex: PAS_chr1-4_0470_COPII_TransM_ERGL1B_sec_Sec12p_Sar1p_Sec23p_Sec24p_Bet1p_Bos1p_complex Pre budding complex forming for soluble proteins | H2O + GTP + PAS_chr1-4_0470 => Phosphate + H+ + GDP + PAS_chr1-4_0470_COP_coated | endoplasmic reticulum | - | - | -
PAS_chr1-4_0470_COPII_TransM_ERGL1B_sec_Sec12p_Sar1p_Shl23p_Lst1p_Bet1p_Bos1p_complex: PAS_chr1-4_0470_COPII_TransM_ERGL1B_sec_Sec12p_Sar1p_Shl23p_Lst1p_Bet1p_Bos1p_complex Pre budding complex forming for soluble proteins | H2O + GTP + PAS_chr1-4_0470 => Phosphate + H+ + GDP + PAS_chr1-4_0470_COP_coated | endoplasmic reticulum | - | - | -
PAS_chr1-4_0470_Mature: PAS_chr1-4_0470 Mature | PAS_chr1-4_0470 => PAS_chr1-4_0470_mature | Golgi | - | - | -
PAS_chr1-4_0475_misfold_ERAD_sec_Kar2p_complex: PAS chr1-4 0475 ERAD misfold sec Kar2p complex | 12 ATP + 12 H2O + PAS_chr1-4_0475 => 12 ADP + 12 Phosphate + 12 H+ + PAS_chr1-4_0475_misf | endoplasmic reticulum | - | - | -
PAS_chr1-4_0475_ERAD2B | PAS_chr1-4_0475_misf => PAS_chr1-4_0475_misf_G1 | endoplasmic reticulum | - | - | -
PAS_chr1-4_0475_ERAD3B: PAS_chr1-4_0475_ER no real function3 | PAS_chr1-4_0475_misf_G1 => PAS_chr1-4_0475_misf_G2 | endoplasmic reticulum | - | - | -
PAS_chr1-4_0475_ERAD4B: PAS_chr1-4_0475_ER no real function4 | PAS_chr1-4_0475_misf_G2 => PAS_chr1-4_0475_misf_G3 | endoplasmic reticulum | - | - | -
PAS_chr1-4_0475_ERAD5B: PAS chr1-4 0475 GPImisfoldII | PAS_chr1-4_0475_misf_G3 => PAS_chr1-4_0475_misf_G4 | endoplasmic reticulum | - | - | -
PAS_chr1-4_0475_ERADM_sec_Ubc6p_Ubc7p_Hrd1p_Hrd3p_Der1p_complex: PAS chr1-4 0475 sec Ubc6p Ubc7p Hrd1p Hrd3p Der1p complex | PAS_chr1-4_0475_misf_G4 => PAS_chr1-4_0475_misf_G5 | endoplasmic reticulum | - | - | -
PAS_chr1-4_0475_ERADM2_sec_Ubc6p_Ubc7p_Doa10p_complex | PAS_chr1-4_0475_misf_G4 => PAS_chr1-4_0475_misf_G5 | endoplasmic reticulum | - | - | -
PAS_chr1-4_0475_cycle_accumulation | PAS_chr1-4_0475_misf => PAS_chr1-4_0475_misf2 | endoplasmic reticulum | - | - | -
PAS_chr1-4_0475_cycle_accumulation_sec_acc_Kar2p_complex: PAS chr1-4 0475 cycle accumulation sec acc kar2p complex | 120 ATP + 120 H2O + PAS_chr1-4_0475_misf2 => 120 ADP + 120 Phosphate + 120 H+ + PAS_chr1-4_0475_misfolding_acc | endoplasmic reticulum | - | - | -
PAS_chr1-4_0475_ERAD7C_sec_Dsk2p_Rad23p_Uba1p_complex: PAS chr1-4 0475 ERAD sec Dsk2p Rad23p Uba1p complex | PAS_chr1-4_0475_misf_G6 => PAS_chr1-4_0475_misfolding | cytoplasm | - | - | -
PAS_chr1-4_0475_degradation_misfolding_c | PAS_chr1-4_0475_misfolding => PAS_chr1-4_0475_subunit | cytoplasm | - | - | -
r_PAS_chr1-4_0475_subunit_degradation | 614 H2O + 614 ATP + PAS_chr1-4_0475_subunit => 614 H+ + 614 Phosphate + 19 L-Glutamine + 20 L-Glutamate + 614 ADP + 4 L-Methionine + 29 L-Serine + 26 L-Alanine + 17 L-Aspartate + 17 Glycine + 22 L-Asparagine + 21 L-Arginine + 12 L-Tryptophan + 44 L-Phenylalanine + 18 L-Lysine + 27 L-Tyrosine + 37 L-Threonine + 3 L-Cysteine + 52 L-Leucine + 7 L-Histidine + 31 L-Valine + 22 L-Proline + 46 L-Isoleucine | cytoplasm | - | - | -
PAS_chr1-4_0475_COPII_TransM_ERGL1B_sec_Sec12p_Sar1p_Sec23p_Sec24p_Bet1p_Bos1p_complex: PAS_chr1-4_0475_COPII_TransM_ERGL1B_sec_Sec12p_Sar1p_Sec23p_Sec24p_Bet1p_Bos1p_complex Pre budding complex forming for soluble proteins | H2O + GTP + PAS_chr1-4_0475 => Phosphate + H+ + GDP + PAS_chr1-4_0475_COP_coated | endoplasmic reticulum | - | - | -
PAS_chr1-4_0475_COPII_TransM_ERGL1B_sec_Sec12p_Sar1p_Shl23p_Lst1p_Bet1p_Bos1p_complex: PAS_chr1-4_0475_COPII_TransM_ERGL1B_sec_Sec12p_Sar1p_Shl23p_Lst1p_Bet1p_Bos1p_complex Pre budding complex forming for soluble proteins | H2O + GTP + PAS_chr1-4_0475 => Phosphate + H+ + GDP + PAS_chr1-4_0475_COP_coated | endoplasmic reticulum | - | - | -
PAS_chr1-4_0475_Mature: PAS_chr1-4_0475 Mature | PAS_chr1-4_0475 => PAS_chr1-4_0475_mature | Golgi | - | - | -
PAS_chr1-4_0479_misfold_ERAD_sec_Kar2p_complex: PAS chr1-4 0479 ERAD misfold sec Kar2p complex | 14 ATP + 14 H2O + PAS_chr1-4_0479 => 14 ADP + 14 Phosphate + 14 H+ + PAS_chr1-4_0479_misf | endoplasmic reticulum | - | - | -
PAS_chr1-4_0479_ERAD2B | PAS_chr1-4_0479_misf => PAS_chr1-4_0479_misf_G1 | endoplasmic reticulum | - | - | -
PAS_chr1-4_0479_ERAD3B: PAS_chr1-4_0479_ER no real function3 | PAS_chr1-4_0479_misf_G1 => PAS_chr1-4_0479_misf_G2 | endoplasmic reticulum | - | - | -
PAS_chr1-4_0479_ERAD4B: PAS_chr1-4_0479_ER no real function4 | PAS_chr1-4_0479_misf_G2 => PAS_chr1-4_0479_misf_G3 | endoplasmic reticulum | - | - | -
PAS_chr1-4_0479_ERAD5B: PAS chr1-4 0479 GPImisfoldII | PAS_chr1-4_0479_misf_G3 => PAS_chr1-4_0479_misf_G4 | endoplasmic reticulum | - | - | -
PAS_chr1-4_0479_ERADL_sec_Ubc6p_Ubc7p_Yos9p_Hrd1p_Hrd3p_Der1p_Usa1p_complex: PAS_chr1-4_0479_Survaliancecplx formation of misfoled protein_Yos9p_Hrd3p_Hrd1p_Usa1p_Der1p | PAS_chr1-4_0479_misf_G4 => PAS_chr1-4_0479_misf_G5 | endoplasmic reticulum | - | - | -
PAS_chr1-4_0479_cycle_accumulation | PAS_chr1-4_0479_misf => PAS_chr1-4_0479_misf2 | endoplasmic reticulum | - | - | -
PAS_chr1-4_0479_cycle_accumulation_sec_acc_Kar2p_complex: PAS chr1-4 0479 cycle accumulation sec acc kar2p complex | 140 ATP + 140 H2O + PAS_chr1-4_0479_misf2 => 140 ADP + 140 Phosphate + 140 H+ + PAS_chr1-4_0479_misfolding_acc | endoplasmic reticulum | - | - | -
PAS_chr1-4_0479_ERAD7C_sec_Dsk2p_Rad23p_Uba1p_complex: PAS chr1-4 0479 ERAD sec Dsk2p Rad23p Uba1p complex | PAS_chr1-4_0479_misf_G6 => PAS_chr1-4_0479_misfolding | cytoplasm | - | - | -
PAS_chr1-4_0479_degradation_misfolding_c | PAS_chr1-4_0479_misfolding => PAS_chr1-4_0479_subunit | cytoplasm | - | - | -
r_PAS_chr1-4_0479_subunit_degradation | 748 H2O + 748 ATP + PAS_chr1-4_0479_subunit => 748 H+ + 748 Phosphate + 12 L-Glutamine + 23 L-Glutamate + 748 ADP + 17 L-Methionine + 48 L-Serine + 57 L-Alanine + 16 L-Aspartate + 47 Glycine + 15 L-Asparagine + 23 L-Arginine + 13 L-Tryptophan + 38 L-Phenylalanine + 23 L-Lysine + 21 L-Tyrosine + 28 L-Threonine + 10 L-Cysteine + 64 L-Leucine + 8 L-Histidine + 49 L-Valine + 23 L-Proline + 42 L-Isoleucine | cytoplasm | - | - | -
PAS_chr1-4_0479_COPII_TransM_ERGL1B_sec_Sec12p_Sar1p_Sec23p_Sec24p_Bet1p_Bos1p_complex: PAS_chr1-4_0479_COPII_TransM_ERGL1B_sec_Sec12p_Sar1p_Sec23p_Sec24p_Bet1p_Bos1p_complex Pre budding complex forming for soluble proteins | H2O + GTP + PAS_chr1-4_0479 => Phosphate + H+ + GDP + PAS_chr1-4_0479_COP_coated | endoplasmic reticulum | - | - | -
PAS_chr1-4_0479_COPII_TransM_ERGL1B_sec_Sec12p_Sar1p_Shl23p_Lst1p_Bet1p_Bos1p_complex: PAS_chr1-4_0479_COPII_TransM_ERGL1B_sec_Sec12p_Sar1p_Shl23p_Lst1p_Bet1p_Bos1p_complex Pre budding complex forming for soluble proteins | H2O + GTP + PAS_chr1-4_0479 => Phosphate + H+ + GDP + PAS_chr1-4_0479_COP_coated | endoplasmic reticulum | - | - | -
PAS_chr1-4_0479_Mature: PAS_chr1-4_0479 Mature | PAS_chr1-4_0479 => PAS_chr1-4_0479_mature | Golgi | - | - | -
PAS_chr1-4_0487_folding_m: PAS_chr1-4_0487 folding into m | PAS_chr1-4_0487_peptide => PAS_chr1-4_0487_folding | mitochondrion | - | - | -
PAS_chr1-4_0487_misfold_m: PAS_chr1-4_0487 Misfolding | PAS_chr1-4_0487_folding => PAS_chr1-4_0487_misfolding | mitochondrion | - | - | -
PAS_chr1-4_0487_degradation_misfolding_m: PAS_chr1-4_0487 Misfolding | PAS_chr1-4_0487_misfolding => PAS_chr1-4_0487_subunit | mitochondrion | - | - | -
PAS_chr1-4_0514_folding_m: PAS_chr1-4_0514 folding into m | PAS_chr1-4_0514_peptide => PAS_chr1-4_0514_folding | mitochondrion | - | - | -
PAS_chr1-4_0514_misfold_m: PAS_chr1-4_0514 Misfolding | PAS_chr1-4_0514_folding => PAS_chr1-4_0514_misfolding | mitochondrion | - | - | -
PAS_chr1-4_0514_degradation_misfolding_m: PAS_chr1-4_0514 Misfolding | PAS_chr1-4_0514_misfolding => PAS_chr1-4_0514_subunit | mitochondrion | - | - | -
PAS_chr1-4_0538_folding_p: PAS_chr1-4_0538 folding into p | PAS_chr1-4_0538_peptide => PAS_chr1-4_0538_folding | peroxisome | - | - | -
PAS_chr1-4_0538_misfold_p: PAS_chr1-4_0538 Misfolding | PAS_chr1-4_0538_folding => PAS_chr1-4_0538_misfolding | peroxisome | - | - | -
PAS_chr1-4_0538_degradation_misfolding_p: PAS_chr1-4_0538 Misfolding | PAS_chr1-4_0538_misfolding => PAS_chr1-4_0538_subunit | peroxisome | - | - | -
PAS_chr1-4_0558_folding_m: PAS_chr1-4_0558 folding into m | PAS_chr1-4_0558_peptide => PAS_chr1-4_0558_folding | mitochondrion | - | - | -
PAS_chr1-4_0558_misfold_m: PAS_chr1-4_0558 Misfolding | PAS_chr1-4_0558_folding => PAS_chr1-4_0558_misfolding | mitochondrion | - | - | -
PAS_chr1-4_0558_degradation_misfolding_m: PAS_chr1-4_0558 Misfolding | PAS_chr1-4_0558_misfolding => PAS_chr1-4_0558_subunit | mitochondrion | - | - | -
PAS_chr1-4_0570_folding_vm: PAS_chr1-4_0570 folding into vm | PAS_chr1-4_0570_peptide => PAS_chr1-4_0570_folding | vacuolar membrane | - | - | -
PAS_chr1-4_0570_misfold_vm: PAS_chr1-4_0570 Misfolding | PAS_chr1-4_0570_folding => PAS_chr1-4_0570_misfolding | vacuolar membrane | - | - | -
PAS_chr1-4_0570_degradation_misfolding_vm: PAS_chr1-4_0570 Misfolding | PAS_chr1-4_0570_misfolding => PAS_chr1-4_0570_subunit | vacuolar membrane | - | - | -
PAS_chr1-4_0575_folding_m: PAS_chr1-4_0575 folding into m | PAS_chr1-4_0575_peptide => PAS_chr1-4_0575_folding | mitochondrion | - | - | -
PAS_chr1-4_0575_misfold_m: PAS_chr1-4_0575 Misfolding | PAS_chr1-4_0575_folding => PAS_chr1-4_0575_misfolding | mitochondrion | - | - | -
PAS_chr1-4_0575_degradation_misfolding_m: PAS_chr1-4_0575 Misfolding | PAS_chr1-4_0575_misfolding => PAS_chr1-4_0575_subunit | mitochondrion | - | - | -
PAS_chr1-4_0593_folding_m: PAS_chr1-4_0593 folding into m | PAS_chr1-4_0593_peptide => PAS_chr1-4_0593_folding | mitochondrion | - | - | -
PAS_chr1-4_0593_misfold_m: PAS_chr1-4_0593 Misfolding | PAS_chr1-4_0593_folding => PAS_chr1-4_0593_misfolding | mitochondrion | - | - | -
PAS_chr1-4_0593_degradation_misfolding_m: PAS_chr1-4_0593 Misfolding | PAS_chr1-4_0593_misfolding => PAS_chr1-4_0593_subunit | mitochondrion | - | - | -
PAS_chr1-4_0601_degradation_misfolding_c | PAS_chr1-4_0601_misfolding => PAS_chr1-4_0601_subunit | cytoplasm | - | - | -
r_PAS_chr1-4_0601_subunit_degradation | 729 H2O + 729 ATP + PAS_chr1-4_0601_subunit => 729 H+ + 729 Phosphate + 11 L-Glutamine + 25 L-Glutamate + 729 ADP + 13 L-Methionine + 39 L-Serine + 48 L-Alanine + 19 L-Aspartate + 41 Glycine + 26 L-Asparagine + 18 L-Arginine + 24 L-Tryptophan + 39 L-Phenylalanine + 20 L-Lysine + 25 L-Tyrosine + 39 L-Threonine + 3 L-Cysteine + 47 L-Leucine + 5 L-Histidine + 41 L-Valine + 24 L-Proline + 55 L-Isoleucine | cytoplasm | - | - | -
PAS_chr1-4_0601_GLNG_Golgi_N_linked_glycosylation_I_sec_Och1p_complex: PAS chr1-4 0601 M8 GLNG Golgi N linked glycosylation I sec Och1p complex | GDP-D-mannose + PAS_chr1-4_0601_M8 => GDP + PAS_chr1-4_0601_M8_GNG_G1 | Golgi | - | - | -
PAS_chr1-4_0601_GLNG_Golgi_N_linked_glycosylation_II_sec_MPOLI_complex: PAS chr1-4 0601 M8 GLNG Golgi N linked glycosylation II sec MPOLI complex | 1.8 GDP-D-mannose + PAS_chr1-4_0601_M8_GNG_G1 => 1.8 GDP + PAS_chr1-4_0601_M8_GNG_G2 | Golgi | - | - | -
PAS_chr1-4_0601_GLNG_Golgi_N_linked_glycosylation_III_sec_MPoLII_complex: PAS chr1-4 0601 M8 GLNG Golgi N linked glycosylation III sec MPoLII complex | 6 GDP-D-mannose + PAS_chr1-4_0601_M8_GNG_G2 => 6 GDP + PAS_chr1-4_0601_M8_GNG_G3 | Golgi | - | - | -
PAS_chr1-4_0601_GLNG_Golgi_N_linked_glycosylation_II_sec_Mnn2pA_complex: PAS chr1-4 0601 M8 GLNG Golgi N linked glycosylation II sec Mnn2pA complex | 0.2 GDP-D-mannose + PAS_chr1-4_0601_M8_GNG_G3 => 0.2 GDP + PAS_chr1-4_0601_M8_GNG_G4 | Golgi | - | - | -
PAS_chr1-4_0601_Mature: PAS_chr1-4_0601_M8_GNG_G4 Mature | PAS_chr1-4_0601_M8_GNG_G4 => PAS_chr1-4_0601_M8_GNG_G4_mature | Golgi | - | - | -
PAS_chr1-4_0601_GLNG_Golgi_N_linked_glycosylation_II_sec_Mnn2pB_complex: PAS chr1-4 0601 M8 GLNG Golgi N linked glycosylation II sec Mnn2pB complex | 0.2 GDP-D-mannose + PAS_chr1-4_0601_M8_GNG_G3 => 0.2 GDP + PAS_chr1-4_0601_M8_GNG_G4 | Golgi | - | - | -
PAS_chr1-4_0601_GLNG_Golgi_N_linked_glycosylation_II_sec_Mnn2pC_complex: PAS chr1-4 0601 M8 GLNG Golgi N linked glycosylation II sec Mnn2pC complex | 0.2 GDP-D-mannose + PAS_chr1-4_0601_M8_GNG_G3 => 0.2 GDP + PAS_chr1-4_0601_M8_GNG_G4 | Golgi | - | - | -
PAS_chr1-4_0615_folding_m: PAS_chr1-4_0615 folding into m | PAS_chr1-4_0615_peptide => PAS_chr1-4_0615_folding | mitochondrion | - | - | -
PAS_chr1-4_0615_misfold_m: PAS_chr1-4_0615 Misfolding | PAS_chr1-4_0615_folding => PAS_chr1-4_0615_misfolding | mitochondrion | - | - | -
PAS_chr1-4_0615_degradation_misfolding_m: PAS_chr1-4_0615 Misfolding | PAS_chr1-4_0615_misfolding => PAS_chr1-4_0615_subunit | mitochondrion | - | - | -
PAS_chr1-4_0617_degradation_misfolding_c | PAS_chr1-4_0617_misfolding => PAS_chr1-4_0617_subunit | cytoplasm | - | - | -
r_PAS_chr1-4_0617_subunit_degradation | 761 H2O + 761 ATP + PAS_chr1-4_0617_subunit => 761 H+ + 761 Phosphate + 26 L-Glutamine + 23 L-Glutamate + 761 ADP + 6 L-Methionine + 56 L-Serine + 25 L-Alanine + 35 L-Aspartate + 45 Glycine + 34 L-Asparagine + 29 L-Arginine + 8 L-Tryptophan + 33 L-Phenylalanine + 33 L-Lysine + 34 L-Tyrosine + 32 L-Threonine + 6 L-Cysteine + 64 L-Leucine + 11 L-Histidine + 40 L-Valine + 19 L-Proline + 28 L-Isoleucine | cytoplasm | - | - | -
PAS_chr1-4_0617_GLNG_Golgi_N_linked_glycosylation_I_sec_Och1p_complex: PAS chr1-4 0617 M8 GLNG Golgi N linked glycosylation I sec Och1p complex | GDP-D-mannose + PAS_chr1-4_0617_M8 => GDP + PAS_chr1-4_0617_M8_GNG_G1 | Golgi | - | - | -
PAS_chr1-4_0617_GLNG_Golgi_N_linked_glycosylation_II_sec_MPOLI_complex: PAS chr1-4 0617 M8 GLNG Golgi N linked glycosylation II sec MPOLI complex | 1.8 GDP-D-mannose + PAS_chr1-4_0617_M8_GNG_G1 => 1.8 GDP + PAS_chr1-4_0617_M8_GNG_G2 | Golgi | - | - | -
PAS_chr1-4_0617_GLNG_Golgi_N_linked_glycosylation_III_sec_MPoLII_complex: PAS chr1-4 0617 M8 GLNG Golgi N linked glycosylation III sec MPoLII complex | 6 GDP-D-mannose + PAS_chr1-4_0617_M8_GNG_G2 => 6 GDP + PAS_chr1-4_0617_M8_GNG_G3 | Golgi | - | - | -
PAS_chr1-4_0617_GLNG_Golgi_N_linked_glycosylation_II_sec_Mnn2pA_complex: PAS chr1-4 0617 M8 GLNG Golgi N linked glycosylation II sec Mnn2pA complex | 0.2 GDP-D-mannose + PAS_chr1-4_0617_M8_GNG_G3 => 0.2 GDP + PAS_chr1-4_0617_M8_GNG_G4 | Golgi | - | - | -
PAS_chr1-4_0617_Mature: PAS_chr1-4_0617_M8_GNG_G4 Mature | PAS_chr1-4_0617_M8_GNG_G4 => PAS_chr1-4_0617_M8_GNG_G4_mature | Golgi | - | - | -
PAS_chr1-4_0617_GLNG_Golgi_N_linked_glycosylation_II_sec_Mnn2pB_complex: PAS chr1-4 0617 M8 GLNG Golgi N linked glycosylation II sec Mnn2pB complex | 0.2 GDP-D-mannose + PAS_chr1-4_0617_M8_GNG_G3 => 0.2 GDP + PAS_chr1-4_0617_M8_GNG_G4 | Golgi | - | - | -
PAS_chr1-4_0617_GLNG_Golgi_N_linked_glycosylation_II_sec_Mnn2pC_complex: PAS chr1-4 0617 M8 GLNG Golgi N linked glycosylation II sec Mnn2pC complex | 0.2 GDP-D-mannose + PAS_chr1-4_0617_M8_GNG_G3 => 0.2 GDP + PAS_chr1-4_0617_M8_GNG_G4 | Golgi | - | - | -
PAS_chr1-4_0619_degradation_misfolding_c | PAS_chr1-4_0619_misfolding => PAS_chr1-4_0619_subunit | cytoplasm | - | - | -
r_PAS_chr1-4_0619_subunit_degradation | 1972 H2O + 1972 ATP + PAS_chr1-4_0619_subunit => 1972 H+ + 1972 Phosphate + 54 L-Glutamine + 75 L-Glutamate + 1972 ADP + 32 L-Methionine + 146 L-Serine + 92 L-Alanine + 60 L-Aspartate + 90 Glycine + 73 L-Asparagine + 59 L-Arginine + 22 L-Tryptophan + 81 L-Phenylalanine + 89 L-Lysine + 50 L-Tyrosine + 95 L-Threonine + 19 L-Cysteine + 174 L-Leucine + 23 L-Histidine + 108 L-Valine + 50 L-Proline + 126 L-Isoleucine | cytoplasm | - | - | -
PAS_chr1-4_0619_GLNG_Golgi_N_linked_glycosylation_I_sec_Och1p_complex: PAS chr1-4 0619 M8 GLNG Golgi N linked glycosylation I sec Och1p complex | 2 GDP-D-mannose + PAS_chr1-4_0619_M8 => 2 GDP + PAS_chr1-4_0619_M8_GNG_G1 | Golgi | - | - | -
PAS_chr1-4_0619_GLNG_Golgi_N_linked_glycosylation_II_sec_MPOLI_complex: PAS chr1-4 0619 M8 GLNG Golgi N linked glycosylation II sec MPOLI complex | 3.6 GDP-D-mannose + PAS_chr1-4_0619_M8_GNG_G1 => 3.6 GDP + PAS_chr1-4_0619_M8_GNG_G2 | Golgi | - | - | -
PAS_chr1-4_0619_GLNG_Golgi_N_linked_glycosylation_III_sec_MPoLII_complex: PAS chr1-4 0619 M8 GLNG Golgi N linked glycosylation III sec MPoLII complex | 12 GDP-D-mannose + PAS_chr1-4_0619_M8_GNG_G2 => 12 GDP + PAS_chr1-4_0619_M8_GNG_G3 | Golgi | - | - | -
PAS_chr1-4_0619_GLNG_Golgi_N_linked_glycosylation_II_sec_Mnn2pA_complex: PAS chr1-4 0619 M8 GLNG Golgi N linked glycosylation II sec Mnn2pA complex | 0.4 GDP-D-mannose + PAS_chr1-4_0619_M8_GNG_G3 => 0.4 GDP + PAS_chr1-4_0619_M8_GNG_G4 | Golgi | - | - | -
PAS_chr1-4_0619_Mature: PAS_chr1-4_0619_M8_GNG_G4 Mature | PAS_chr1-4_0619_M8_GNG_G4 => PAS_chr1-4_0619_M8_GNG_G4_mature | Golgi | - | - | -
PAS_chr1-4_0619_GLNG_Golgi_N_linked_glycosylation_II_sec_Mnn2pB_complex: PAS chr1-4 0619 M8 GLNG Golgi N linked glycosylation II sec Mnn2pB complex | 0.4 GDP-D-mannose + PAS_chr1-4_0619_M8_GNG_G3 => 0.4 GDP + PAS_chr1-4_0619_M8_GNG_G4 | Golgi | - | - | -
PAS_chr1-4_0619_GLNG_Golgi_N_linked_glycosylation_II_sec_Mnn2pC_complex: PAS chr1-4 0619 M8 GLNG Golgi N linked glycosylation II sec Mnn2pC complex | 0.4 GDP-D-mannose + PAS_chr1-4_0619_M8_GNG_G3 => 0.4 GDP + PAS_chr1-4_0619_M8_GNG_G4 | Golgi | - | - | -
PAS_chr1-4_0632_folding_m: PAS_chr1-4_0632 folding into m | PAS_chr1-4_0632_peptide => PAS_chr1-4_0632_folding | mitochondrion | - | - | -
PAS_chr1-4_0632_misfold_m: PAS_chr1-4_0632 Misfolding | PAS_chr1-4_0632_folding => PAS_chr1-4_0632_misfolding | mitochondrion | - | - | -
PAS_chr1-4_0632_degradation_misfolding_m: PAS_chr1-4_0632 Misfolding | PAS_chr1-4_0632_misfolding => PAS_chr1-4_0632_subunit | mitochondrion | - | - | -
PAS_chr1-4_0645_folding_n: PAS_chr1-4_0645 folding into n | PAS_chr1-4_0645_peptide => PAS_chr1-4_0645_folding | nucleus | - | - | -
PAS_chr1-4_0645_misfold_n: PAS_chr1-4_0645 Misfolding | PAS_chr1-4_0645_folding => PAS_chr1-4_0645_misfolding | nucleus | - | - | -
PAS_chr1-4_0645_degradation_misfolding_n: PAS_chr1-4_0645 Misfolding | PAS_chr1-4_0645_misfolding => PAS_chr1-4_0645_subunit | nucleus | - | - | -
PAS_chr1-4_0663_folding_p: PAS_chr1-4_0663 folding into p | PAS_chr1-4_0663_peptide => PAS_chr1-4_0663_folding | peroxisome | - | - | -
PAS_chr1-4_0663_misfold_p: PAS_chr1-4_0663 Misfolding | PAS_chr1-4_0663_folding => PAS_chr1-4_0663_misfolding | peroxisome | - | - | -
PAS_chr1-4_0663_degradation_misfolding_p: PAS_chr1-4_0663 Misfolding | PAS_chr1-4_0663_misfolding => PAS_chr1-4_0663_subunit | peroxisome | - | - | -
PAS_chr1-4_0673_misfold_ERAD_sec_Kar2p_complex: PAS chr1-4 0673 ERAD misfold sec Kar2p complex | 7 ATP + 7 H2O + PAS_chr1-4_0673 => 7 ADP + 7 Phosphate + 7 H+ + PAS_chr1-4_0673_misf | endoplasmic reticulum | - | - | -
PAS_chr1-4_0673_ERAD2B | PAS_chr1-4_0673_misf => PAS_chr1-4_0673_misf_G1 | endoplasmic reticulum | - | - | -
PAS_chr1-4_0673_ERAD3B: PAS_chr1-4_0673_ER no real function3 | PAS_chr1-4_0673_misf_G1 => PAS_chr1-4_0673_misf_G2 | endoplasmic reticulum | - | - | -
PAS_chr1-4_0673_ERAD4B: PAS_chr1-4_0673_ER no real function4 | PAS_chr1-4_0673_misf_G2 => PAS_chr1-4_0673_misf_G3 | endoplasmic reticulum | - | - | -
PAS_chr1-4_0673_ERAD5B: PAS chr1-4 0673 GPImisfoldII | PAS_chr1-4_0673_misf_G3 => PAS_chr1-4_0673_misf_G4 | endoplasmic reticulum | - | - | -
PAS_chr1-4_0673_ERADM_sec_Ubc6p_Ubc7p_Hrd1p_Hrd3p_Der1p_complex: PAS chr1-4 0673 sec Ubc6p Ubc7p Hrd1p Hrd3p Der1p complex | PAS_chr1-4_0673_misf_G4 => PAS_chr1-4_0673_misf_G5 | endoplasmic reticulum | - | - | -
PAS_chr1-4_0673_ERADM2_sec_Ubc6p_Ubc7p_Doa10p_complex | PAS_chr1-4_0673_misf_G4 => PAS_chr1-4_0673_misf_G5 | endoplasmic reticulum | - | - | -
PAS_chr1-4_0673_cycle_accumulation | PAS_chr1-4_0673_misf => PAS_chr1-4_0673_misf2 | endoplasmic reticulum | - | - | -
PAS_chr1-4_0673_cycle_accumulation_sec_acc_Kar2p_complex: PAS chr1-4 0673 cycle accumulation sec acc kar2p complex | 70 ATP + 70 H2O + PAS_chr1-4_0673_misf2 => 70 ADP + 70 Phosphate + 70 H+ + PAS_chr1-4_0673_misfolding_acc | endoplasmic reticulum | - | - | -
PAS_chr1-4_0673_ERAD7C_sec_Dsk2p_Rad23p_Uba1p_complex: PAS chr1-4 0673 ERAD sec Dsk2p Rad23p Uba1p complex | PAS_chr1-4_0673_misf_G6 => PAS_chr1-4_0673_misfolding | cytoplasm | - | - | -
PAS_chr1-4_0673_degradation_misfolding_c | PAS_chr1-4_0673_misfolding => PAS_chr1-4_0673_subunit | cytoplasm | - | - | -
r_PAS_chr1-4_0673_subunit_degradation | 315 H2O + 315 ATP + PAS_chr1-4_0673_subunit => 315 H+ + 315 Phosphate + 5 L-Glutamine + 8 L-Glutamate + 315 ADP + 4 L-Methionine + 21 L-Serine + 14 L-Alanine + 6 L-Aspartate + 12 Glycine + 8 L-Asparagine + 6 L-Arginine + 7 L-Tryptophan + 19 L-Phenylalanine + 12 L-Lysine + 14 L-Tyrosine + 10 L-Threonine + 4 L-Cysteine + 32 L-Leucine + 7 L-Histidine + 20 L-Valine + 8 L-Proline + 27 L-Isoleucine | cytoplasm | - | - | -
PAS_chr1-4_0673_COPII_TransM_ERGL1B_sec_Sec12p_Sar1p_Sec23p_Sec24p_Bet1p_Bos1p_complex: PAS_chr1-4_0673_COPII_TransM_ERGL1B_sec_Sec12p_Sar1p_Sec23p_Sec24p_Bet1p_Bos1p_complex Pre budding complex forming for soluble proteins | H2O + GTP + PAS_chr1-4_0673 => Phosphate + H+ + GDP + PAS_chr1-4_0673_COP_coated | endoplasmic reticulum | - | - | -
PAS_chr1-4_0673_COPII_TransM_ERGL1B_sec_Sec12p_Sar1p_Shl23p_Lst1p_Bet1p_Bos1p_complex: PAS_chr1-4_0673_COPII_TransM_ERGL1B_sec_Sec12p_Sar1p_Shl23p_Lst1p_Bet1p_Bos1p_complex Pre budding complex forming for soluble proteins | H2O + GTP + PAS_chr1-4_0673 => Phosphate + H+ + GDP + PAS_chr1-4_0673_COP_coated | endoplasmic reticulum | - | - | -
PAS_chr1-4_0673_Mature: PAS_chr1-4_0673 Mature | PAS_chr1-4_0673 => PAS_chr1-4_0673_mature | Golgi | - | - | -
PAS_chr1-4_0675_folding_m: PAS_chr1-4_0675 folding into m | PAS_chr1-4_0675_peptide => PAS_chr1-4_0675_folding | mitochondrion | - | - | -
PAS_chr1-4_0675_misfold_m: PAS_chr1-4_0675 Misfolding | PAS_chr1-4_0675_folding => PAS_chr1-4_0675_misfolding | mitochondrion | - | - | -
PAS_chr1-4_0675_degradation_misfolding_m: PAS_chr1-4_0675 Misfolding | PAS_chr1-4_0675_misfolding => PAS_chr1-4_0675_subunit | mitochondrion | - | - | -
PAS_chr1-4_0685_degradation_misfolding_c | PAS_chr1-4_0685_misfolding => PAS_chr1-4_0685_subunit | cytoplasm | - | - | -
r_PAS_chr1-4_0685_subunit_degradation | 937 H2O + 937 ATP + PAS_chr1-4_0685_subunit => 937 H+ + 937 Phosphate + 10 L-Glutamine + 26 L-Glutamate + 937 ADP + 21 L-Methionine + 54 L-Serine + 53 L-Alanine + 32 L-Aspartate + 51 Glycine + 26 L-Asparagine + 29 L-Arginine + 19 L-Tryptophan + 54 L-Phenylalanine + 34 L-Lysine + 36 L-Tyrosine + 41 L-Threonine + 5 L-Cysteine + 76 L-Leucine + 11 L-Histidine + 61 L-Valine + 23 L-Proline + 60 L-Isoleucine | cytoplasm | - | - | -
PAS_chr1-4_0685_GLNG_Golgi_N_linked_glycosylation_I_sec_Och1p_complex: PAS chr1-4 0685 M8 GLNG Golgi N linked glycosylation I sec Och1p complex | GDP-D-mannose + PAS_chr1-4_0685_M8 => GDP + PAS_chr1-4_0685_M8_GNG_G1 | Golgi | - | - | -
PAS_chr1-4_0685_GLNG_Golgi_N_linked_glycosylation_II_sec_MPOLI_complex: PAS chr1-4 0685 M8 GLNG Golgi N linked glycosylation II sec MPOLI complex | 1.8 GDP-D-mannose + PAS_chr1-4_0685_M8_GNG_G1 => 1.8 GDP + PAS_chr1-4_0685_M8_GNG_G2 | Golgi | - | - | -
PAS_chr1-4_0685_GLNG_Golgi_N_linked_glycosylation_III_sec_MPoLII_complex: PAS chr1-4 0685 M8 GLNG Golgi N linked glycosylation III sec MPoLII complex | 6 GDP-D-mannose + PAS_chr1-4_0685_M8_GNG_G2 => 6 GDP + PAS_chr1-4_0685_M8_GNG_G3 | Golgi | - | - | -
PAS_chr1-4_0685_GLNG_Golgi_N_linked_glycosylation_II_sec_Mnn2pA_complex: PAS chr1-4 0685 M8 GLNG Golgi N linked glycosylation II sec Mnn2pA complex | 0.2 GDP-D-mannose + PAS_chr1-4_0685_M8_GNG_G3 => 0.2 GDP + PAS_chr1-4_0685_M8_GNG_G4 | Golgi | - | - | -
PAS_chr1-4_0685_Mature: PAS_chr1-4_0685_M8_GNG_G4 Mature | PAS_chr1-4_0685_M8_GNG_G4 => PAS_chr1-4_0685_M8_GNG_G4_mature | Golgi | - | - | -
PAS_chr1-4_0685_GLNG_Golgi_N_linked_glycosylation_II_sec_Mnn2pB_complex: PAS chr1-4 0685 M8 GLNG Golgi N linked glycosylation II sec Mnn2pB complex | 0.2 GDP-D-mannose + PAS_chr1-4_0685_M8_GNG_G3 => 0.2 GDP + PAS_chr1-4_0685_M8_GNG_G4 | Golgi | - | - | -
PAS_chr1-4_0685_GLNG_Golgi_N_linked_glycosylation_II_sec_Mnn2pC_complex: PAS chr1-4 0685 M8 GLNG Golgi N linked glycosylation II sec Mnn2pC complex | 0.2 GDP-D-mannose + PAS_chr1-4_0685_M8_GNG_G3 => 0.2 GDP + PAS_chr1-4_0685_M8_GNG_G4 | Golgi | - | - | -
PAS_chr1-4_0696_degradation_misfolding_c | PAS_chr1-4_0696_misfolding => PAS_chr1-4_0696_subunit | cytoplasm | - | - | -
r_PAS_chr1-4_0696_subunit_degradation | 744 H2O + 744 ATP + PAS_chr1-4_0696_subunit => 744 H+ + 744 Phosphate + 14 L-Glutamine + 59 L-Glutamate + 744 ADP + 12 L-Methionine + 37 L-Serine + 26 L-Alanine + 37 L-Aspartate + 31 Glycine + 28 L-Asparagine + 28 L-Arginine + 7 L-Tryptophan + 30 L-Phenylalanine + 56 L-Lysine + 20 L-Tyrosine + 27 L-Threonine + 9 L-Cysteine + 53 L-Leucine + 15 L-Histidine + 37 L-Valine + 25 L-Proline + 23 L-Isoleucine | cytoplasm | - | - | -
PAS_chr1-4_0696_GLNG_Golgi_N_linked_glycosylation_I_sec_Och1p_complex: PAS chr1-4 0696 M8 GLNG Golgi N linked glycosylation I sec Och1p complex | GDP-D-mannose + PAS_chr1-4_0696_M8 => GDP + PAS_chr1-4_0696_M8_GNG_G1 | Golgi | - | - | -
PAS_chr1-4_0696_GLNG_Golgi_N_linked_glycosylation_II_sec_MPOLI_complex: PAS chr1-4 0696 M8 GLNG Golgi N linked glycosylation II sec MPOLI complex | 1.8 GDP-D-mannose + PAS_chr1-4_0696_M8_GNG_G1 => 1.8 GDP + PAS_chr1-4_0696_M8_GNG_G2 | Golgi | - | - | -
PAS_chr1-4_0696_GLNG_Golgi_N_linked_glycosylation_III_sec_MPoLII_complex: PAS chr1-4 0696 M8 GLNG Golgi N linked glycosylation III sec MPoLII complex | 6 GDP-D-mannose + PAS_chr1-4_0696_M8_GNG_G2 => 6 GDP + PAS_chr1-4_0696_M8_GNG_G3 | Golgi | - | - | -
PAS_chr1-4_0696_GLNG_Golgi_N_linked_glycosylation_II_sec_Mnn2pA_complex: PAS chr1-4 0696 M8 GLNG Golgi N linked glycosylation II sec Mnn2pA complex | 0.2 GDP-D-mannose + PAS_chr1-4_0696_M8_GNG_G3 => 0.2 GDP + PAS_chr1-4_0696_M8_GNG_G4 | Golgi | - | - | -
PAS_chr1-4_0696_Mature: PAS_chr1-4_0696_M8_GNG_G4 Mature | PAS_chr1-4_0696_M8_GNG_G4 => PAS_chr1-4_0696_M8_GNG_G4_mature | Golgi | - | - | -
PAS_chr1-4_0696_GLNG_Golgi_N_linked_glycosylation_II_sec_Mnn2pB_complex: PAS chr1-4 0696 M8 GLNG Golgi N linked glycosylation II sec Mnn2pB complex | 0.2 GDP-D-mannose + PAS_chr1-4_0696_M8_GNG_G3 => 0.2 GDP + PAS_chr1-4_0696_M8_GNG_G4 | Golgi | - | - | -
PAS_chr1-4_0696_GLNG_Golgi_N_linked_glycosylation_II_sec_Mnn2pC_complex: PAS chr1-4 0696 M8 GLNG Golgi N linked glycosylation II sec Mnn2pC complex | 0.2 GDP-D-mannose + PAS_chr1-4_0696_M8_GNG_G3 => 0.2 GDP + PAS_chr1-4_0696_M8_GNG_G4 | Golgi | - | - | -
PAS_chr1-4_0703_folding_n: PAS_chr1-4_0703 folding into n | PAS_chr1-4_0703_peptide => PAS_chr1-4_0703_folding | nucleus | - | - | -
PAS_chr1-4_0703_misfold_n: PAS_chr1-4_0703 Misfolding | PAS_chr1-4_0703_folding => PAS_chr1-4_0703_misfolding | nucleus | - | - | -
PAS_chr1-4_0703_degradation_misfolding_n: PAS_chr1-4_0703 Misfolding | PAS_chr1-4_0703_misfolding => PAS_chr1-4_0703_subunit | nucleus | - | - | -
PAS_chr2-1_0049_degradation_misfolding_c | PAS_chr2-1_0049_misfolding => PAS_chr2-1_0049_subunit | cytoplasm | - | - | -
r_PAS_chr2-1_0049_subunit_degradation | 760 H2O + 760 ATP + PAS_chr2-1_0049_subunit => 760 H+ + 760 Phosphate + 13 L-Glutamine + 24 L-Glutamate + 760 ADP + 13 L-Methionine + 55 L-Serine + 40 L-Alanine + 19 L-Aspartate + 38 Glycine + 22 L-Asparagine + 16 L-Arginine + 13 L-Tryptophan + 43 L-Phenylalanine + 30 L-Lysine + 31 L-Tyrosine + 31 L-Threonine + 14 L-Cysteine + 60 L-Leucine + 7 L-Histidine + 39 L-Valine + 26 L-Proline + 52 L-Isoleucine | cytoplasm | - | - | -
PAS_chr2-1_0049_GLNG_Golgi_N_linked_glycosylation_I_sec_Och1p_complex: PAS chr2-1 0049 M8 GLNG Golgi N linked glycosylation I sec Och1p complex | GDP-D-mannose + PAS_chr2-1_0049_M8 => GDP + PAS_chr2-1_0049_M8_GNG_G1 | Golgi | - | - | -
PAS_chr2-1_0049_GLNG_Golgi_N_linked_glycosylation_II_sec_MPOLI_complex: PAS chr2-1 0049 M8 GLNG Golgi N linked glycosylation II sec MPOLI complex | 1.8 GDP-D-mannose + PAS_chr2-1_0049_M8_GNG_G1 => 1.8 GDP + PAS_chr2-1_0049_M8_GNG_G2 | Golgi | - | - | -